One subsystem of KBase model GCF_000265465.1, a genome-scale metabolic model of Ornithobacterium rhinotracheale DSM 15997: 8 reactions and 5 genes.
The model file names no subsystems; reactions are grouped by the subsystem or pathway that their identifiers have in BiGG, VMH, KEGG or MetaCyc, so a group may be only a fragment of its pathway.

1. maltose glucohydrolase, EC 3.2.1.20
   H2O + Maltose -> 2 D-Glucose  (cytosol)
   Genes: ORNRH_RS01770 or ORNRH_RS01460

2. Amylomaltase (maltotetraose), EC 2.4.1.25, 2.4.1.8, 3.2.1.20
   Maltose + Maltotetraose <-> D-Glucose + Maltopentaose  (cytosol)
   Genes: ORNRH_RS09325

3. Amylomaltase (maltopentaose), EC 2.4.1.25, 2.4.1.8, 3.2.1.20
   Maltose + Maltopentaose <-> D-Glucose + Maltohexaose  (cytosol)
   Genes: ORNRH_RS09325

4. Amylomaltase (maltotriose), EC 2.4.1.25, 2.4.1.8, 3.2.1.20
   Maltose + Amylotriose <-> D-Glucose + Maltotetraose  (cytosol)
   Genes: ORNRH_RS09325

5. alpha,alpha-Trehalose-6-phosphate phosphoglucohydrolase, EC 3.2.1.122, 3.2.1.93
   D-Glucose + D-glucose-6-phosphate -> H2O + Trehalose 6-phosphate  (cytosol)

6. ATP:alpha-D-glucose-1-phosphate adenylyltransferase, EC 2.7.7.27
   ATP + Glucose-1-phosphate <-> PPi + ADPglucose  (cytosol)
   Genes: ORNRH_RS11350

7. cellobiose glucohydrolase, EC 3.2.1.21
   H2O + CELB -> 2 beta-D-Glucose  (cytosol)
   Genes: ORNRH_RS03760

8. cellobiose glucohydrolase, EC 3.2.1.21, 3.2.1.74
   H2O + CELB -> 2 D-Glucose  (cytosol)
   Genes: ORNRH_RS03760

Genes: ORNRH_RS01770, ORNRH_RS01460, ORNRH_RS09325, ORNRH_RS11350, ORNRH_RS03760

Subsystem: Starch and sucrose metabolism